Folate and one carbon pool in an organism or community that the file does not name
Subsystem of Lla_GSM (Fxe/biomodels), a genome-scale metabolic model of an organism or community that the file does not name. It holds 14 reactions.

reaction | equation | compartment | EC | gene rule | PMID
pabA | L-glutamine + chorismate => pyruvate + 4-aminobenzoate + L-glutamate | cytoplasm | - | - | -
folC | ATP + dihydropteroate + L-glutamate => ADP + dihydrofolate + phosphate | cytoplasm | - | - | -
dfrA | H(+) + NADPH + folate <=> NADP(+) + dihydrofolate | cytoplasm | - | - | -
dfrA | H(+) + NADPH + dihydrofolate => NADP(+) + tetrahydrofolate | cytoplasm | - | - | -
folD | 5,10-methylenetetrahydrofolate + NADP(+) <=> 5,10-methenyltetrahydrofolate + NADPH | cytoplasm | - | - | -
folD | 5,10-methenyltetrahydrofolate + H2O <=> 10-formyltetrahydrofolate | cytoplasm | - | - | -
fhs | ATP + tetrahydrofolate + formate <=> ADP + 10-formyltetrahydrofolate + phosphate | cytoplasm | - | - | -
folP | 4-aminobenzoate + 2-amino-4-hydroxy-6-hydroxymethyl-7,8-dihydropteridine diphosphate => dihydropteroate + diphosphate | cytoplasm | - | - | -
metF | 5,10-methylenetetrahydrofolate + FADH(2) => FAD + 5-methyltetrahydrofolate | cytoplasm | - | - | -
folE | 2 H2O + GTP => 2-amino-4-hydroxy-6-(erythro-1,2,3-trihydroxypropyl)dihydropteridine triphosphate + formate | cytoplasm | - | - | -
unk | 3 H2O + 2-amino-4-hydroxy-6-(erythro-1,2,3-trihydroxypropyl)dihydropteridine triphosphate => 2-amino-4-hydroxy-6-(erythro-1,2,3-trihydroxypropyl)dihydropteridine + 3 phosphate | cytoplasm | - | - | -
folB | 2-amino-4-hydroxy-6-(erythro-1,2,3-trihydroxypropyl)dihydropteridine => glycolaldehyde + 2-amino-4-hydroxy-6-hydroxymethyl-7,8-dihydropteridine | cytoplasm | - | - | -
folE | ATP + 2-amino-4-hydroxy-6-hydroxymethyl-7,8-dihydropteridine => AMP + 2-amino-4-hydroxy-6-hydroxymethyl-7,8-dihydropteridine diphosphate | cytoplasm | - | - | -
pabB | L-glutamine + chorismate => pyruvate + 4-aminobenzoate + L-glutamate | cytoplasm | - | - | -